One subsystem of AGORA2 Enterococcus faecium 505, a genome-scale metabolic model of Enterococcus faecium 505, version 2.01: 3 reactions and 5 genes.

1. Biotin-amide amidohydrolase
   Biotin amide + H2O <=> Biotin + Ammonium  (cytosol)
   Genes: HMPREF1348_RS10840

2. biotin-carboxyl-carrier-protein:carbon-dioxide ligase (ADP-forming)
   Holocarboxylase (biotin covalent bound to Lys residue of apoC) + ATP + Bicarbonate => ADP + Carboxybiotin-carboxyl-carrier protein + H+ + phosphate  (cytosol)
   Genes: (HMPREF1348_RS08950 and HMPREF1348_RS08940 and unknown gene and HMPREF1348_RS10000) or WP_002374403.1

3. Biotinidase (Biotin), EC 3.5.1.12
   Biocytin + H2O => Biotin + L-lysine  (cytosol)
   Genes: HMPREF1348_RS10840

Genes: HMPREF1348_RS10840, HMPREF1348_RS08950, HMPREF1348_RS08940, HMPREF1348_RS10000, WP_002374403.1

Subsystem: Biotin metabolism